D-Glutamine and D-glutamate metabolism in Idiomarina loihiensis (strain ATCC BAA-735 / DSM 15497 / L2-TR)
Subsystem of Path2Models BMID000000141347, a genome-scale metabolic model of Idiomarina loihiensis (strain ATCC BAA-735 / DSM 15497 / L2-TR). It holds 7 reactions and 22 genes.
The model assigns no subsystems; reactions are grouped by the KEGG pathway of their KEGG reaction, so a group may be only a fragment of its pathway. Arrows are two-way because the pipeline did not curate directions.

1. L-Glutamine amidohydrolase, EC 1.4.1.13, 1.4.7.1, 3.5.1.2, 3.5.1.38, 4.3.3.6, 6.3.5.4, 6.3.5.5
   H2O + L-glutamine zwitterion <=> NH4(+) + L-glutamate  (intracellular)
   Genes: glsA or glnA or MetaCyc_GI0U_355_MONOMER or MetaCyc_GI0U_1535_MONOMER or MetaCyc_GI0U_2594_MONOMER or MetaCyc_GI0U_982_MONOMER or MetaCyc_GI0U_983_MONOMER or MetaCyc_GI0U_1078_MONOMER or MetaCyc_GI0U_1079_MONOMER
   KEGG R00256

2. L-glutamate:NAD+ oxidoreductase (deaminating), EC 1.4.1.2, 1.4.1.3, 1.4.1.4
   H2O + NAD(+) + L-glutamate <=> H(+) + NADH(2-) + NH4(+) + 2-oxoglutarate  (intracellular)
   Genes: IL_RS06570 or gdhA or IL_RS05500 or gltB or IL_RS09190 or MetaCyc_GI0U_1287_MONOMER
   KEGG R00243

3. L-Glutamate:NADP+ oxidoreductase (deaminating), EC 1.4.1.13, 1.4.1.2, 1.4.1.3, 1.4.1.4
   H2O + NADP(+) + L-glutamate <=> H(+) + NH4(+) + 2-oxoglutarate + NADPH  (intracellular)
   Genes: gdhA or IL_RS05500 or gltB or IL_RS06570 or IL_RS09190 or MetaCyc_GI0U_2594_MONOMER or MetaCyc_GI0U_1078_MONOMER or MetaCyc_GI0U_1079_MONOMER or MetaCyc_GI0U_2355_MONOMER
   KEGG R00248

4. D-Glutamine amidohydrolase, EC 3.5.1.2, 3.5.1.35, 3.5.1.38
   NH4(+) + D-glutamate <=> D-glutamine + H2O  (intracellular)
   Genes: glsA
   KEGG R01579

5. glutamate racemase, EC 5.1.1.3
   L-glutamate <=> D-glutamate  (intracellular)
   Genes: murI or MetaCyc_GI0U_595_MONOMER
   KEGG R00260

6. UDP-N-acetylmuramoyl-L-alanine:D-glutamate ligase(ADP-forming), EC 6.3.2.9
   H(+) + ADP + phosphate + UDP-N-acetylmuramoyl-L-alanyl-D-glutamate(4-) <=> UDP-N-acetylmuramoyl-L-alaninate(3-) + ATP + D-glutamate  (intracellular)
   Genes: murD or MetaCyc_GI0U_437_MONOMER
   KEGG R02783

7. UDP-N-acetylmuramate:L-alanine ligase (ADP-forming), EC 6.3.2.8
   H(+) + UDP-N-acetylmuramoyl-L-alaninate(3-) + ADP + phosphate <=> ATP + L-alanine zwitterion + UDP-N-acetyl-alpha-D-muramate  (intracellular)
   Genes: murC or MetaCyc_GI0U_440_MONOMER
   KEGG R03193

Genes: IL_RS06570, gdhA, IL_RS05500, gltB, IL_RS09190, MetaCyc_GI0U_1287_MONOMER, MetaCyc_GI0U_2594_MONOMER, MetaCyc_GI0U_1078_MONOMER, MetaCyc_GI0U_1079_MONOMER, MetaCyc_GI0U_2355_MONOMER, glsA, glnA, MetaCyc_GI0U_355_MONOMER, MetaCyc_GI0U_1535_MONOMER, MetaCyc_GI0U_982_MONOMER, MetaCyc_GI0U_983_MONOMER, murC, MetaCyc_GI0U_440_MONOMER, murD, MetaCyc_GI0U_437_MONOMER, murI, MetaCyc_GI0U_595_MONOMER